Cardiolipin Biosynthesis CL(10:0/i-13:0/i-15:0/19:0) (SMP0180918, PW182610)

Organism: Homo sapiens
Category: Metabolic

Summary:
Cardiolipin (CL) is an important component of the inner mitochondrial membrane where it constitutes about 20% of the total lipid composition. It is essential for the optimal function of numerous enzymes that are involved in mitochondrial energy metabolism (Wikipedia). Cardiolipin biosynthesis occurs mainly in the mitochondria, but there also exists an alternative synthesis route for CDP-diacylglycerol that takes place in the endoplasmic reticulum. This second route may supplement this pathway. All membrane-localized enzymes are coloured dark green in the image. First, dihydroxyacetone phosphate (or glycerone phosphate) from glycolysis is used by the cytosolic enzyme glycerol-3-phosphate dehydrogenase [NAD(+)] to synthesize sn-glycerol 3-phosphate. Second, the mitochondrial outer membrane enzyme glycerol-3-phosphate acyltransferase esterifies an acyl-group to the sn-1 position of sn-glycerol 3-phosphate to form 1-acyl-sn-glycerol 3-phosphate (lysophosphatidic acid or LPA). Third, the enzyme 1-acyl-sn-glycerol-3-phosphate acyltransferase converts LPA into phosphatidic acid (PA or 1,2-diacyl-sn-glycerol 3-phosphate) by esterifying an acyl-group to the sn-2 position of the glycerol backbone. PA is then transferred to the inner mitochondrial membrane to continue cardiolipin synthesis. Fourth, magnesium-dependent phosphatidate cytidylyltransferase catalyzes the conversion of PA into CDP-diacylglycerol. Fifth, CDP-diacylglycerol--glycerol-3-phosphate 3-phosphatidyltransferase synthesizes phosphatidylglycerophosphate (PGP). Sixth, phosphatidylglycerophosphatase and protein-tyrosine phosphatase dephosphorylates PGP to form phosphatidylglycerol (PG). Last, cardiolipin synthase catalyzes the synthesis of cardiolipin by transferring a phosphatidyl group from a second CDP-diacylglycerol to PG. It requires a divalent metal cation cofactor.

Reactions among these elements:
1. Dihydroxyacetone phosphate + NADH => Glycerol 3-phosphate + NAD; enzyme: Glycerol-3-phosphate dehydrogenase [NAD(+)], cytoplasmic (GPD1)
2. Decanoyl-CoA + Glycerol 3-phosphate => Coenzyme A + LysoPA(10:0/0:0); enzyme: Glycerol-3-phosphate acyltransferase (GPAM), glycerol-3-phosphate acyltransferase
3. LysoPA(10:0/0:0) + Isotridecanoyl-CoA => Coenzyme A + PA(10:0/i-13:0); enzyme: 1-Acyl-sn-glycerol-3-phosphate acyltransferase epsilon

Proteins:
Glycerol-3-phosphate dehydrogenase [NAD(+)], cytoplasmic (GPD1, P21695); 1-Acyl-sn-glycerol-3-phosphate acyltransferase epsilon (AGPAT5, Q9NUQ2); Phosphatidate cytidylyltransferase 2 (CDS2, O95674); CDP-diacylglycerol--glycerol-3-phosphate 3-phosphatidyltransferase, mitochondrial (PGS1, Q32NB8); Phosphatidylglycerophosphatase and protein-tyrosine phosphatase 1 (PTPMT1, Q8WUK0); Cardiolipin synthase (CRLS1, Q9UJA2); Glycerol-3-phosphate acyltransferase

Genes in the diagram:
GPAM

Metabolites:
Coenzyme A; Cytidine monophosphate; Cytidine triphosphate; Decanoyl-CoA; Dihydroxyacetone phosphate; Glycerol 3-phosphate; Hydrogen Ion; Isotridecanoyl-CoA; LysoPA(10:0/0:0); NAD; NADH; PA(10:0/i-13:0); PG(16:0/16:0); Phosphate; Pyrophosphate; Water

References:
PMID 16678169, PMID 21173190, PMID 22409430, PMID 16460752, PMID 24549054, PMID 7772607, PMID 14702039, PMID 17974005